# Cardiolipin Biosynthesis CL(18:1(11Z)/18:1(11Z)/18:2(9Z,12Z)/20:1(11Z)) (SMP0081750, PW082766)

Organism: Arabidopsis thaliana
Category: Metabolite Pathway / Metabolic

## Summary
Cardiolipin (CL) is an important component of the inner mitochondrial membrane, and it is essential for the optimal function of numerous enzymes that are involved in mitochondrial energy metabolism (Wikipedia). Cardiolipin biosynthesis occurs mainly in the mitochondria. All membrane-localized enzymes are coloured dark green in the image. First, dihydroxyacetone phosphate (or glycerone phosphate) from glycolysis is used by the chloroplastic enzyme glycerol-3-phosphate dehydrogenase [NAD(+)] to synthesize sn-glycerol 3-phosphate. Second, the mitochondrial enzyme glycerol-3-phosphate acyltransferase esterifies an acyl-group to the sn-1 position of sn-glycerol 3-phosphate to form 1-acyl-sn-glycerol 3-phosphate (lysophosphatidic acid or LPA). Third, the enzyme 1-acyl-sn-glycerol-3-phosphate acyltransferase converts LPA into phosphatidic acid (PA or 1,2-diacyl-sn-glycerol 3-phosphate) by esterifying an acyl-group to the sn-2 position of the glycerol backbone. PA is then transferred to the inner mitochondrial membrane to continue cardiolipin synthesis. Fourth, magnesium-dependent phosphatidate cytidylyltransferase catalyzes the conversion of PA into CDP-diacylglycerol. Fifth, CDP-diacylglycerol--glycerol-3-phosphate 3-phosphatidyltransferase synthesizes phosphatidylglycerophosphate (PGP). Sixth, phosphatidylglycerophosphatase and protein-tyrosine phosphatase dephosphorylates PGP to form phosphatidylglycerol (PG). Last, cardiolipin synthase catalyzes the synthesis of cardiolipin by transferring a phosphatidyl group from a second CDP-diacylglycerol to PG. It requires a divalent metal cation cofactor.

## Reactions and transport
1. NADH + Dihydroxyacetone phosphate + Hydrogen Ion => NAD + Glycerol 3-phosphate; catalysed by Glycerol-3-phosphate dehydrogenase [NAD(+)], chloroplastic (DHAPRD)
2. Glycerol 3-phosphate + cis-Vaccenoyl-CoA => Coenzyme A + LPA(18:1(11Z)/0:0); catalysed by glycerol-3-phosphate acyltransferase 1 (GPAT1)
3. LPA(18:1(11Z)/0:0) + cis-Vaccenoyl-CoA => Coenzyme A + PA(18:1(11Z)/18:1(11Z)); catalysed by 1-acyl-sn-glycerol-3-phosphate acyltransferase 3 (LPAT3)
4. Transport: PA(18:1(11Z)/18:1(11Z)) [Mitochondrial Outer Membrane] => PA(18:1(11Z)/18:1(11Z)) [Mitochondrial Inner Membrane]
5. Cytidine triphosphate + PA(18:1(11Z)/18:1(11Z)) => Pyrophosphate + CDP-DG(18:1(11Z)/18:1(11Z)); catalysed by Phosphatidate cytidylyltransferase 1 (CDS1); EC 2.7.7.41
6. CDP-DG(18:1(11Z)/18:1(11Z)) + Glycerol 3-phosphate => Cytidine monophosphate + PGP(18:1(11Z)/18:1(11Z)); catalysed by CDP-diacylglycerol--glycerol-3-phosphate 3-phosphatidyltransferase 1, chloroplastic (PGP1); EC 2.7.8.5
7. Water + PGP(18:1(11Z)/18:1(11Z)) => Phosphate + PG(18:1(11Z)/18:1(11Z)); catalysed by Putative dual specificity protein phosphatase DSP8 (AT2G35680)
8. CDP-DG(18:2(9Z,12Z)/20:1(11Z)) + PG(18:1(11Z)/18:1(11Z)) => Cytidine monophosphate + CL(18:1(11Z)/18:1(11Z)/18:2(9Z,12Z)/20:1(11Z)); catalysed by Cardiolipin synthase (CMP-forming), mitochondrial (CLS)

## Linked pathways
Glycolysis via Dihydroxyacetone phosphate

## Proteins
Cardiolipin synthase (CMP-forming), mitochondrial (CLS, Q93YW7); Phosphatidate cytidylyltransferase 1 (CDS1, O04928); 1-acyl-sn-glycerol-3-phosphate acyltransferase 3 (LPAT3, Q9SYC8); Putative dual specificity protein phosphatase DSP8 (AT2G35680, Q9ZQP1); glycerol-3-phosphate acyltransferase 1 (GPAT1, Q9SHJ5); CDP-diacylglycerol--glycerol-3-phosphate 3-phosphatidyltransferase 1, chloroplastic (PGP1, O80952); Glycerol-3-phosphate dehydrogenase [NAD(+)] 1, chloroplastic (DHAPRD, Q9SCX9)

## Metabolites
CDP-DG(18:1(11Z)/18:1(11Z)); CDP-DG(18:2(9Z,12Z)/20:1(11Z)); CL(18:1(11Z)/18:1(11Z)/18:2(9Z,12Z)/20:1(11Z)); Coenzyme A; Cytidine monophosphate; Cytidine triphosphate; Dihydroxyacetone phosphate; Glycerol 3-phosphate; Hydrogen Ion; LPA(18:1(11Z)/0:0); NAD; NADH; PA(18:1(11Z)/18:1(11Z)); PG(18:1(11Z)/18:1(11Z)); PGP(18:1(11Z)/18:1(11Z)); Phosphate; Pyrophosphate; Water; cis-Vaccenoyl-CoA

## References
PMID 22409430, PMID 22303259, PMID 9628582, PMID 27862469, PMID 14593172, PMID 12897259, PMID 11130712, PMID 14993207, PMID 9085581, PMID 12068104, PMID 10617197